2-Oxocarboxylic acid metabolism - Neisseria meningitidis M01-240355 (serogroup B)
KEGG pathway nms01210
Organism: Neisseria meningitidis M01-240355 (serogroup B) (Prokaryotes > Bacteria > Betaproteobacteria > Neisseria)
The steps and any description are KEGG's general ones. This genome's genes are matched to them by orthology.
Class: Pathway map

Valine/isoleucine biosynthesis, pyruvate => valine / 2-oxobutanoate => isoleucine (module M00019, complete in this genome)
1. Pyruvate => (S)-2-Acetolactate. (S)-2-Acetolactate + CO2 <=> 2 Pyruvate (R00226, EC 2.2.1.6). Catalysed by acetolactate synthase I/II/III large subunit: ilvB (NMBM01240355_1489); acetolactate synthase I/III small subunit: ilvN (NMBM01240355_1488).
2. (S)-2-Acetolactate <=> 3-Hydroxy-3-methyl-2-oxobutanoic acid (R05071, EC 1.1.1.86). Catalysed by ketol-acid reductoisomerase: ilvC (NMBM01240355_1486).
3. 3-Hydroxy-3-methyl-2-oxobutanoic acid => (R)-2,3-Dihydroxy-3-methylbutanoate. (R)-2,3-Dihydroxy-3-methylbutanoate + NADP+ <=> 3-Hydroxy-3-methyl-2-oxobutanoic acid + NADPH + H+ (R04440, EC 1.1.1.86). Catalysed by ketol-acid reductoisomerase: ilvC.
  Alternative to steps 2-3: (S)-2-Acetolactate => (R)-2,3-Dihydroxy-3-methylbutanoate. (R)-2,3-Dihydroxy-3-methylbutanoate + NADP+ <=> (S)-2-Acetolactate + NADPH + H+ (R04439, EC 1.1.1.86). Catalysed by ketol-acid reductoisomerase: ilvC.
4. (R)-2,3-Dihydroxy-3-methylbutanoate => 3-Methyl-2-oxobutanoic acid. (R)-2,3-Dihydroxy-3-methylbutanoate <=> 3-Methyl-2-oxobutanoic acid + H2O (R04441, EC 4.2.1.9). Catalysed by dihydroxy-acid dehydratase: ilvD (NMBM01240355_1114).
5. 3-Methyl-2-oxobutanoic acid <=> L-Valine. L-Valine + 2-Oxoglutarate <=> 3-Methyl-2-oxobutanoic acid + L-Glutamate (R01214, EC 2.6.1.42). Catalysed by branched-chain amino acid aminotransferase: ilvE (NMBM01240355_0347).
6. New starting compound: 2-Oxobutanoate => (S)-2-Aceto-2-hydroxybutanoate. Pyruvate + 2-Oxobutanoate <=> (S)-2-Aceto-2-hydroxybutanoate + CO2 (R08648, EC 2.2.1.6). Catalysed by acetolactate synthase I/II/III large subunit: ilvB; acetolactate synthase I/III small subunit: ilvN.
7. (S)-2-Aceto-2-hydroxybutanoate <=> (R)-3-Hydroxy-3-methyl-2-oxopentanoate (R05069, EC 1.1.1.86). Catalysed by ketol-acid reductoisomerase: ilvC.
8. (R)-3-Hydroxy-3-methyl-2-oxopentanoate => (R)-2,3-Dihydroxy-3-methylpentanoate. (R)-2,3-Dihydroxy-3-methylpentanoate + NADP+ <=> (R)-3-Hydroxy-3-methyl-2-oxopentanoate + NADPH + H+ (R05068, EC 1.1.1.86). Catalysed by ketol-acid reductoisomerase: ilvC.
9. (R)-2,3-Dihydroxy-3-methylpentanoate => (S)-3-Methyl-2-oxopentanoic acid. (R)-2,3-Dihydroxy-3-methylpentanoate <=> (S)-3-Methyl-2-oxopentanoic acid + H2O (R05070, EC 4.2.1.9). Catalysed by dihydroxy-acid dehydratase: ilvD.
10. (S)-3-Methyl-2-oxopentanoic acid <=> L-Isoleucine. L-Isoleucine + 2-Oxoglutarate <=> (S)-3-Methyl-2-oxopentanoic acid + L-Glutamate (R02199, EC 2.6.1.42). Catalysed by branched-chain amino acid aminotransferase: ilvE.

Citrate cycle, first carbon oxidation, oxaloacetate => 2-oxoglutarate (module M00010, complete in this genome)
1. Oxaloacetate + Acetyl-CoA => Citrate. Citrate + CoA <=> Acetyl-CoA + H2O + Oxaloacetate (R00351, EC 2.3.3.1, 2.3.3.5). Catalysed by citrate synthase: gltA (NMBM01240355_0951); 2-methylcitrate synthase: NMBM01240355_0439.
2. Citrate => Isocitrate. Citrate <=> cis-Aconitate + H2O (R01325, EC 4.2.1.3). Catalysed by aconitate hydratase 2 / 2-methylisocitrate dehydratase: acnB (NMBM01240355_1484). Then: Isocitrate <=> cis-Aconitate + H2O (R01900, EC 4.2.1.3). Catalysed by aconitate hydratase 2 / 2-methylisocitrate dehydratase: acnB. Alternatively: Citrate <=> Isocitrate (R01324, EC 4.2.1.3). Catalysed by aconitate hydratase 2 / 2-methylisocitrate dehydratase: acnB.
3. Isocitrate => 2-Oxoglutarate. Isocitrate + NADP+ <=> Oxalosuccinate + NADPH + H+ (R01899, EC 1.1.1.42). Catalysed by isocitrate dehydrogenase: NMBM01240355_0919. Then: Oxalosuccinate <=> 2-Oxoglutarate + CO2 (R00268, EC 1.1.1.42). Catalysed by isocitrate dehydrogenase: NMBM01240355_0919. Alternatively: Isocitrate + NADP+ <=> 2-Oxoglutarate + CO2 + NADPH + H+ (R00267, EC 1.1.1.42). Catalysed by isocitrate dehydrogenase: NMBM01240355_0919.

Ornithine biosynthesis, glutamate => ornithine (module M00028, complete in this genome)
1. L-Glutamate => N-Acetyl-L-glutamate. Acetyl-CoA + L-Glutamate <=> CoA + N-Acetyl-L-glutamate (R00259, EC 2.3.1.1). Catalysed by glutamate N-acetyltransferase / amino-acid N-acetyltransferase: argJ (NMBM01240355_1934); amino-acid N-acetyltransferase: argA (NMBM01240355_1806).
2. N-Acetyl-L-glutamate => N-Acetyl-L-glutamate 5-phosphate. ATP + N-Acetyl-L-glutamate <=> ADP + N-Acetyl-L-glutamate 5-phosphate (R02649, EC 2.7.2.8). Catalysed by acetylglutamate kinase: NMBM01240355_1045.
3. N-Acetyl-L-glutamate 5-phosphate => N-Acetyl-L-glutamate 5-semialdehyde. N-Acetyl-L-glutamate 5-semialdehyde + Orthophosphate + NADP+ <=> N-Acetyl-L-glutamate 5-phosphate + NADPH + H+ (R03443, EC 1.2.1.38). Catalysed by N-acetyl-gamma-glutamyl-phosphate reductase: argC (NMBM01240355_1712).
4. N-Acetyl-L-glutamate 5-semialdehyde => N-Acetylornithine. N-Acetylornithine + 2-Oxoglutarate <=> N-Acetyl-L-glutamate 5-semialdehyde + L-Glutamate (R02283, EC 2.6.1.11). Catalysed by acetylornithine/N-succinyldiaminopimelate aminotransferase: NMBM01240355_1305.
5. N-Acetylornithine => L-Ornithine. N-Acetylornithine + L-Glutamate <=> L-Ornithine + N-Acetyl-L-glutamate (R02282, EC 2.3.1.35). Catalysed by glutamate N-acetyltransferase / amino-acid N-acetyltransferase: argJ.

Leucine biosynthesis, 2-oxoisovalerate => 2-oxoisocaproate (module M00432, complete in this genome)
1. 3-Methyl-2-oxobutanoic acid + Acetyl-CoA => alpha-Isopropylmalate. alpha-Isopropylmalate + CoA <=> Acetyl-CoA + 3-Methyl-2-oxobutanoic acid + H2O (R01213, EC 2.3.3.13). Catalysed by 2-isopropylmalate synthase: leuA (NMBM01240355_1041).
2. alpha-Isopropylmalate => (2R,3S)-3-Isopropylmalate. alpha-Isopropylmalate <=> 2-Isopropylmaleate + H2O (R03968, EC 4.2.1.33). Catalysed by 3-isopropylmalate/(R)-2-methylmalate dehydratase large subunit: NMBM01240355_1191; 3-isopropylmalate/(R)-2-methylmalate dehydratase small subunit: NMBM01240355_1193. Then: (2R,3S)-3-Isopropylmalate <=> 2-Isopropylmaleate + H2O (R04001, EC 4.2.1.33). Catalysed by 3-isopropylmalate/(R)-2-methylmalate dehydratase large subunit: NMBM01240355_1191; 3-isopropylmalate/(R)-2-methylmalate dehydratase small subunit: NMBM01240355_1193.
3. (2R,3S)-3-Isopropylmalate => 4-Methyl-2-oxopentanoate. (2R,3S)-3-Isopropylmalate + NAD+ <=> (2S)-2-Isopropyl-3-oxosuccinate + NADH + H+ (R04426, EC 1.1.1.85). Catalysed by 3-isopropylmalate dehydrogenase: leuB (NMBM01240355_1195). Then: 4-Methyl-2-oxopentanoate + CO2 <=> (2S)-2-Isopropyl-3-oxosuccinate (R01652). Non-enzymatic.

Isoleucine biosynthesis, pyruvate => 2-oxobutanoate (module M00535, partly present)
1. Pyruvate => (R)-2-Methylmalate. Reaction R07399. No gene is listed for this step.
2. (R)-2-Methylmalate => 2-Methylmaleate. (R)-2-Methylmalate <=> 2-Methylmaleate + H2O (R03896, EC 4.2.1.35). Catalysed by 3-isopropylmalate/(R)-2-methylmalate dehydratase large subunit: NMBM01240355_1191; 3-isopropylmalate/(R)-2-methylmalate dehydratase small subunit: NMBM01240355_1193.
3. 2-Methylmaleate => D-erythro-3-Methylmalate. 2-Methylmaleate + H2O <=> D-erythro-3-Methylmalate (R03898, EC 4.2.1.35). Catalysed by 3-isopropylmalate/(R)-2-methylmalate dehydratase large subunit: NMBM01240355_1191; 3-isopropylmalate/(R)-2-methylmalate dehydratase small subunit: NMBM01240355_1193.
4. D-erythro-3-Methylmalate => 2-Oxobutanoate. 2-Oxobutanoate + CO2 + NADH + H+ <=> D-erythro-3-Methylmalate + NAD+ (R00994, EC 1.1.1.85). Catalysed by 3-isopropylmalate dehydrogenase: leuB.

Further reactions
  L-Aspartate => 4-Phospho-L-aspartate. ATP + L-Aspartate <=> ADP + 4-Phospho-L-aspartate (R00480, EC 2.7.2.4). Catalysed by aspartate kinase: NMBM01240355_1423.
  4-Phospho-L-aspartate => L-Aspartate 4-semialdehyde. L-Aspartate 4-semialdehyde + Orthophosphate + NADP+ <=> 4-Phospho-L-aspartate + NADPH + H+ (R02291, EC 1.2.1.11). Catalysed by aspartate-semialdehyde dehydrogenase: asd (NMBM01240355_2015).
  2-Oxoglutarate <=> L-Glutamate. L-Alanine + 2-Oxoglutarate <=> Pyruvate + L-Glutamate (R00258, EC 2.6.1.2). Catalysed by alanine-synthesizing transaminase: NMBM01240355_1404.
  Links 2-Oxoglutarate + L-Phenylalanine and L-Glutamate + Phenylpyruvate. L-Phenylalanine + 2-Oxoglutarate <=> Phenylpyruvate + L-Glutamate (R00694, EC 2.6.1.1). Catalysed by aspartate aminotransferase: NMBM01240355_0538.
  Links 2-Oxoglutarate + L-Tyrosine and L-Glutamate + 3-(4-Hydroxyphenyl)pyruvate. L-Tyrosine + 2-Oxoglutarate <=> 3-(4-Hydroxyphenyl)pyruvate + L-Glutamate (R00734, EC 2.6.1.1). Catalysed by aspartate aminotransferase: NMBM01240355_0538.
  2-Oxoglutarate => Succinyl-CoA. 2-Oxoglutarate + CoA + NAD+ <=> Succinyl-CoA + CO2 + NADH + H+ (R08549, EC 1.2.1.105). Catalysed by 2-oxoglutarate dehydrogenase E1 component: sucA (NMBM01240355_0952); dihydrolipoyl dehydrogenase: NMBM01240355_0945, NMBM01240355_0954, NMBM01240355_1278; 2-oxoglutarate dehydrogenase E2 component (dihydrolipoamide succinyltransferase): sucB (NMBM01240355_0953).
  2-Oxoadipate => Glutaryl-CoA. 2-Oxoadipate + CoA + NAD+ <=> Glutaryl-CoA + CO2 + NADH + H+ (R01933, EC 1.2.1.-). Catalysed by dihydrolipoyl dehydrogenase: NMBM01240355_0945, NMBM01240355_0954, NMBM01240355_1278; 2-oxoglutarate dehydrogenase E2 component (dihydrolipoamide succinyltransferase): sucB.
  Pyruvate => Acetyl-CoA. Pyruvate + CoA + NAD+ <=> Acetyl-CoA + CO2 + NADH + H+ (R00209, EC 1.2.1.104). Catalysed by pyruvate dehydrogenase E1 component: aceE (NMBM01240355_1276); dihydrolipoyl dehydrogenase: NMBM01240355_0945, NMBM01240355_0954, NMBM01240355_1278; pyruvate dehydrogenase E2 component (dihydrolipoyllysine-residue acetyltransferase): aceF (NMBM01240355_1277).
  3-Methyl-2-oxobutanoic acid => 2-Methylpropanoyl-CoA. 3-Methyl-2-oxobutanoic acid + CoA + NAD+ <=> 2-Methylpropanoyl-CoA + CO2 + NADH + H+ (R01210, EC 1.2.1.25). Catalysed by dihydrolipoyl dehydrogenase: NMBM01240355_0945, NMBM01240355_0954, NMBM01240355_1278.
  2-Oxobutanoate <=> (S)-2-Aminobutanoate. (S)-2-Aminobutanoate + 2-Oxoglutarate <=> 2-Oxobutanoate + L-Glutamate (R10991, EC 2.6.1.42). Catalysed by branched-chain amino acid aminotransferase: ilvE.
  (S)-3-Methyl-2-oxopentanoic acid => (S)-2-Methylbutanoyl-CoA. (S)-3-Methyl-2-oxopentanoic acid + CoA + NAD+ <=> (S)-2-Methylbutanoyl-CoA + CO2 + NADH + H+ (R03171, EC 1.2.1.25). Catalysed by dihydrolipoyl dehydrogenase: NMBM01240355_0945, NMBM01240355_0954, NMBM01240355_1278.
  Oxaloacetate <=> L-Aspartate. L-Aspartate + 2-Oxoglutarate <=> Oxaloacetate + L-Glutamate (R00355, EC 2.6.1.1). Catalysed by aspartate aminotransferase: NMBM01240355_0538.
  alpha-Isopropylmalate => (2R,3S)-3-Isopropylmalate. (2R,3S)-3-Isopropylmalate <=> alpha-Isopropylmalate (R10170, EC 4.2.1.33). Catalysed by 3-isopropylmalate/(R)-2-methylmalate dehydratase large subunit: NMBM01240355_1191; 3-isopropylmalate/(R)-2-methylmalate dehydratase small subunit: NMBM01240355_1193.
  (2R,3S)-3-Isopropylmalate => 4-Methyl-2-oxopentanoate. (2R,3S)-3-Isopropylmalate + NAD+ <=> 4-Methyl-2-oxopentanoate + CO2 + NADH + H+ (R10052, EC 1.1.1.85). Catalysed by 3-isopropylmalate dehydrogenase: leuB.
  4-Methyl-2-oxopentanoate <=> L-Leucine. L-Leucine + 2-Oxoglutarate <=> 4-Methyl-2-oxopentanoate + L-Glutamate (R01090, EC 2.6.1.42). Catalysed by branched-chain amino acid aminotransferase: ilvE.
  4-Methyl-2-oxopentanoate => 3-Methylbutanoyl-CoA. 4-Methyl-2-oxopentanoate + CoA + NAD+ <=> 3-Methylbutanoyl-CoA + CO2 + NADH + H+ (R01651, EC 1.2.1.25). Catalysed by dihydrolipoyl dehydrogenase: NMBM01240355_0945, NMBM01240355_0954, NMBM01240355_1278.
  2-(2'-Methylthio)ethylmalic acid <=> 3-(2'-Methylthio)ethylmalic acid (R08620, EC 4.2.1.170). Catalysed by 3-isopropylmalate/(R)-2-methylmalate dehydratase large subunit: NMBM01240355_1191.
  Links 2-Oxo-5-methylthiopentanoic acid and Homomethionine. 2-Oxo-5-methylthiopentanoic acid + L-Amino acid <=> Homomethionine + 2-Oxo acid (R08622, EC 2.6.1.-). Catalysed by branched-chain amino acid aminotransferase: ilvE.
  2-(3'-Methylthio)propylmalic acid <=> 3-(3'-Methylthio)propylmalic acid (R08624, EC 4.2.1.170). Catalysed by 3-isopropylmalate/(R)-2-methylmalate dehydratase large subunit: NMBM01240355_1191.
  Links 2-Oxo-6-methylthiohexanoic acid and Dihomomethionine. 2-Oxo-6-methylthiohexanoic acid + L-Amino acid <=> Dihomomethionine + 2-Oxo acid (R08626, EC 2.6.1.-). Catalysed by branched-chain amino acid aminotransferase: ilvE.
  2-(4'-Methylthio)butylmalic acid <=> 3-(4'-Methylthio)butylmalic acid (R08628, EC 4.2.1.170). Catalysed by 3-isopropylmalate/(R)-2-methylmalate dehydratase large subunit: NMBM01240355_1191.
  2-(5'-Methylthio)pentylmalic acid <=> 3-(5'-Methylthio)pentylmalic acid (R08634, EC 4.2.1.170). Catalysed by 3-isopropylmalate/(R)-2-methylmalate dehydratase large subunit: NMBM01240355_1191.
  2-(6'-Methylthio)hexylmalic acid <=> 3-(6'-Methylthio)hexylmalic acid (R08641, EC 4.2.1.170). Catalysed by 3-isopropylmalate/(R)-2-methylmalate dehydratase large subunit: NMBM01240355_1191.
  2-(7'-Methylthio)heptylmalic acid <=> 3-(7'-Methylthio)heptylmalic acid (R08645, EC 4.2.1.170). Catalysed by 3-isopropylmalate/(R)-2-methylmalate dehydratase large subunit: NMBM01240355_1191.

Modules complete in this genome
  Valine/isoleucine biosynthesis, pyruvate => valine / 2-oxobutanoate => isoleucine (M00019)
  Ornithine biosynthesis, glutamate => ornithine (M00028)
  Citrate cycle, first carbon oxidation, oxaloacetate => 2-oxoglutarate (M00010)
  Citrate cycle, second carbon oxidation, 2-oxoglutarate => oxaloacetate (M00011)
  Leucine biosynthesis, 2-oxoisovalerate => 2-oxoisocaproate (M00432)
  Pyruvate oxidation, pyruvate => acetyl-CoA (M00307)
